One subsystem of AGORA2 Escherichia coli O111 H11 str CVM9534, a genome-scale metabolic model of Escherichia coli O111 H11 str CVM9534, version 2.01: 13 reactions and 12 genes.

1. adenylsuccinate lyase, EC 4.3.2.2
   N6-(1,2-Dicarboxyethyl)-AMP ⇌ AMP + Fumarate  (cytosol)
   Genes: BE43_RS16495

2. adenylosuccinate lyase, EC 4.3.2.2
   (S)-2-[5-Amino-1-(5-phospho-D-ribosyl)imidazole-4-carboxamido]succinate ⇌ 5-Amino-1-(5-Phospho-D-ribosyl)imidazole-4-carboxamide + Fumarate  (cytosol)
   Genes: BE43_RS16495

3. Phosphoribosylaminoimidazolecarboxamide Formyltransferase, EC 2.1.2.3
   10-Formyltetrahydrofolate + 5-Amino-1-(5-Phospho-D-ribosyl)imidazole-4-carboxamide ⇌ 5-Formamido-1-(5-phospho-D-ribosyl)imidazole-4-carboxamide + 5,6,7,8-Tetrahydrofolate  (cytosol)
   Genes: 1165946.3.4127_12.peg

4. IMP Cyclohydrolase, EC 2.1.2.3, 3.5.4.10
   H2O + IMP ⇌ 5-Formamido-1-(5-phospho-D-ribosyl)imidazole-4-carboxamide  (cytosol)
   Genes: 1165946.3.4127_12.peg

5. Glutamine Phosphoribosyldiphosphate Amidotransferase, EC 2.4.2.14
   L-glutamine + H2O + 5-Phospho-alpha-D-ribose 1-diphosphate → L-glutamate + Diphosphate + 5-Phospho-beta-D-ribosylamine  (cytosol)
   Genes: 1165946.3.2731.peg

6. phosphoribosylglycinamide synthetase, EC 6.3.4.13
   ATP + Glycine + 5-Phospho-beta-D-ribosylamine → ADP + N1-(5-Phospho-D-ribosyl)glycinamide + H+ + phosphate  (cytosol)
   Genes: 1165946.3.4126.peg

7. phosphoribosylglycinamide formyltransferase, irreversible, EC 2.1.2.2
   10-Formyltetrahydrofolate + N1-(5-Phospho-D-ribosyl)glycinamide → N2-Formyl-N1-(5-phospho-D-ribosyl)glycinamide + H+ + 5,6,7,8-Tetrahydrofolate  (cytosol)
   Genes: 1165946.3.3610_4.peg or 1165946.3.5022_3.peg

8. Phosphoribosylformylglycinamidine Synthase, EC 6.3.5.3
   ATP + N2-Formyl-N1-(5-phospho-D-ribosyl)glycinamide + L-glutamine + H2O → ADP + 2-(Formamido)-N1-(5-phospho-D-ribosyl)acetamidine + L-glutamate + H+ + phosphate  (cytosol)
   Genes: 1165946.3.4495_5_6.peg or 1165946.3.4495_5_6.peg

9. phosphoribosylaminoimidazole synthase, EC 6.3.3.1
   ATP + 2-(Formamido)-N1-(5-phospho-D-ribosyl)acetamidine → ADP + 5-amino-1-(5-phospho-D-ribosyl)imidazole + 2 H+ + phosphate  (cytosol)
   Genes: 1165946.3.5023_8.peg

10. Phosphoribosylaminoimidazole carboxylase, EC 4.1.1.21
   5-amino-1-(5-phospho-D-ribosyl)imidazole + ATP + Bicarbonate → 5-amino-1-(5-phospho-D-ribosyl)imidazole-4-carboxylate + ADP + H+ + phosphate  (cytosol)
   Genes: 1165946.3.4873_9.peg

11. phosphoribosylaminoimidazolesuccinocarboxamide synthase, EC 6.3.2.6
   5-amino-1-(5-phospho-D-ribosyl)imidazole-4-carboxylate + L-aspartate + ATP → (S)-2-[5-Amino-1-(5-phospho-D-ribosyl)imidazole-4-carboxamido]succinate + ADP + H+ + phosphate  (cytosol)
   Genes: 1165946.3.5048_10.peg

12. GAR transformylase-T, EC 2.1.2.-
   ATP + Formate + N1-(5-Phospho-D-ribosyl)glycinamide → ADP + N2-Formyl-N1-(5-phospho-D-ribosyl)glycinamide + H+ + phosphate  (cytosol)
   Genes: BE43_RS19205

13. Insosine Kinase, EC 2.7.1.73
   ATP + Inosine → ADP + H+ + IMP  (cytosol)
   Genes: BE43_RS18305

Subsystem: Purine synthesis